A KEGG organism pathway
Organism: Methanothermobacter sp. THM-1 (Prokaryotes > Archaea > Methanobacteriota > Methanothermobacter)
Derived from the reference map by orthology, which does not show that the pathway is active here.

Reaction sequence 1
1) CO2 <=> Formylmethanofuran. Formylmethanofuran + 2 Oxidized ferredoxin + H2O <=> Methanofuran + 2 Reduced ferredoxin + CO2 + 2 H+ (R03015, EC 1.2.7.12). Catalysed by formylmethanofuran dehydrogenase subunit A: FZP57_00410; formylmethanofuran dehydrogenase subunit B: FZP57_00420, FZP57_06230; formylmethanofuran dehydrogenase subunit C: FZP57_00415, FZP57_06225; formylmethanofuran dehydrogenase subunit D: FZP57_00405; 4Fe-4S ferredoxin: FZP57_00390; 4Fe-4S ferredoxin: FZP57_00395, FZP57_06260; 4Fe-4S ferredoxin: FZP57_00400; formylmethanofuran dehydrogenase subunit E: FZP57_06220, FZP57_08465.
2) Formylmethanofuran => 5-Formyl-5,6,7,8-tetrahydromethanopterin. Formylmethanofuran + 5,6,7,8-Tetrahydromethanopterin <=> Methanofuran + 5-Formyl-5,6,7,8-tetrahydromethanopterin (R03390, EC 2.3.1.101). Catalysed by formylmethanofuran--tetrahydromethanopterin N-formyltransferase: FZP57_03785, fhcD (FZP57_08075).
3) 5-Formyl-5,6,7,8-tetrahydromethanopterin <=> 5,10-Methenyltetrahydromethanopterin. 5,10-Methenyltetrahydromethanopterin + H2O <=> 5-Formyl-5,6,7,8-tetrahydromethanopterin + H+ (R03464, EC 3.5.4.27). Catalysed by methenyltetrahydromethanopterin cyclohydrolase: mch (FZP57_05450).
4) 5,10-Methenyltetrahydromethanopterin => 5,10-Methylenetetrahydromethanopterin. 5,10-Methylenetetrahydromethanopterin + Coenzyme F420 + H+ <=> 5,10-Methenyltetrahydromethanopterin + Reduced coenzyme F420 (R04456, EC 1.5.98.1). Catalysed by methylenetetrahydromethanopterin dehydrogenase: FZP57_09025. Alternatively: 5,10-Methenyltetrahydromethanopterin + Hydrogen <=> 5,10-Methylenetetrahydromethanopterin + H+ (R04455, EC 1.12.98.2). Catalysed by 5,10-methenyltetrahydromethanopterin hydrogenase: hmd (FZP57_07345).
5) 5,10-Methylenetetrahydromethanopterin => 5-Methyl-5,6,7,8-tetrahydromethanopterin. 5,10-Methylenetetrahydromethanopterin + Reduced coenzyme F420 <=> 5-Methyl-5,6,7,8-tetrahydromethanopterin + Coenzyme F420 (R04464, EC 1.5.98.2). Catalysed by 5,10-methylenetetrahydromethanopterin reductase: mer (FZP57_01345).
6) 5-Methyl-5,6,7,8-tetrahydromethanopterin + Coenzyme M => 2-(Methylthio)ethanesulfonate. 5-Methyl-5,6,7,8-tetrahydromethanopterin + Coenzyme M + 2 Sodium cation(side 1) <=> 5,6,7,8-Tetrahydromethanopterin + 2-(Methylthio)ethanesulfonate + 2 Sodium cation(side 2) (R04347, EC 7.2.1.4). Catalysed by tetrahydromethanopterin S-methyltransferase subunit A: mtrA (FZP57_06935), mtrA (FZP57_07430); tetrahydromethanopterin S-methyltransferase subunit B: mtrB (FZP57_07435); tetrahydromethanopterin S-methyltransferase subunit C: mtrC (FZP57_07440); tetrahydromethanopterin S-methyltransferase subunit D: mtrD (FZP57_07445); tetrahydromethanopterin S-methyltransferase subunit E: mtrE (FZP57_07450); tetrahydromethanopterin S-methyltransferase subunit F: mtrF (FZP57_07425); tetrahydromethanopterin S-methyltransferase subunit G: mtrG (FZP57_07420); tetrahydromethanopterin S-methyltransferase subunit H: mtrH (FZP57_07415).
7) 2-(Methylthio)ethanesulfonate + Coenzyme B => Methane + Coenzyme M 7-mercaptoheptanoylthreonine-phosphate heterodisulfide. Coenzyme B + 2-(Methylthio)ethanesulfonate <=> Coenzyme M 7-mercaptoheptanoylthreonine-phosphate heterodisulfide + Methane (R04541, EC 2.8.4.1). Catalysed by methyl-coenzyme M reductase alpha subunit: mcrA (FZP57_07280), mcrA (FZP57_07455); methyl-coenzyme M reductase beta subunit: mcrB (FZP57_07295), mcrB (FZP57_07475); methyl-coenzyme M reductase gamma subunit: mcrG (FZP57_07285), mcrG (FZP57_07460).
8) Coenzyme M 7-mercaptoheptanoylthreonine-phosphate heterodisulfide => Coenzyme B + Coenzyme M. Coenzyme B + Coenzyme M + 2 Oxidized ferredoxin <=> Coenzyme M 7-mercaptoheptanoylthreonine-phosphate heterodisulfide + 2 Reduced ferredoxin + 2 H+ (R11931, EC 1.8.7.3). Catalysed by heterodisulfide reductase subunit A2: FZP57_08625; heterodisulfide reductase subunit B2: hdrB (FZP57_01925); heterodisulfide reductase subunit C2: hdrC (FZP57_01920). Alternatively: Coenzyme B + Coenzyme M + 2 Coenzyme F420 + 2 Reduced ferredoxin + 2 H+ <=> Coenzyme M 7-mercaptoheptanoylthreonine-phosphate heterodisulfide + 2 Reduced coenzyme F420 + 2 Oxidized ferredoxin (R11928, EC 1.8.98.4). Catalysed by heterodisulfide reductase subunit A2: FZP57_08625; heterodisulfide reductase subunit B2: hdrB; heterodisulfide reductase subunit C2: hdrC. Alternatively: Coenzyme B + Coenzyme M + 2 Reduced ferredoxin + 2 H+ <=> Coenzyme M 7-mercaptoheptanoylthreonine-phosphate heterodisulfide + 2 Oxidized ferredoxin + 2 Hydrogen (R11943, EC 1.8.98.5). Catalysed by heterodisulfide reductase subunit A2: FZP57_08625; heterodisulfide reductase subunit B2: hdrB; heterodisulfide reductase subunit C2: hdrC; F420-non-reducing hydrogenase large subunit: FZP57_07305; F420-non-reducing hydrogenase iron-sulfur subunit: FZP57_07315, FZP57_07325; F420-non-reducing hydrogenase small subunit: FZP57_07310. Alternatively: Coenzyme B + Coenzyme M + 2 Reduced ferredoxin + 2 CO2 + 2 H+ <=> Coenzyme M 7-mercaptoheptanoylthreonine-phosphate heterodisulfide + 2 Oxidized ferredoxin + 2 Formate (R11944, EC 1.8.98.6). Catalysed by formate dehydrogenase (coenzyme F420) beta subunit: FZP57_03350, FZP57_07330; heterodisulfide reductase subunit A2: FZP57_08625; heterodisulfide reductase subunit B2: hdrB; heterodisulfide reductase subunit C2: hdrC; F420-non-reducing hydrogenase iron-sulfur subunit: FZP57_07315, FZP57_07325; formate dehydrogenase (coenzyme F420) alpha subunit: FZP57_03345, FZP57_07335.

Reaction sequence 2 (genes listed for only part of it)
1) Acetate <=> Acetyl phosphate. Reaction R00315. No gene is listed for this step.
2) Acetyl phosphate <=> Acetyl-CoA. Reaction R00230. No gene is listed for this step.
  Alternative to steps 1-2: Acetate => Acetyl-CoA. ATP + Acetate + CoA <=> AMP + Diphosphate + Acetyl-CoA (R00235, EC 6.2.1.1). Catalysed by acetyl-CoA synthetase: acs (FZP57_02990), FZP57_05115.
3) Acetyl-CoA => 5-Methyl-5,6,7,8-tetrahydromethanopterin. Acetyl-CoA + 5,6,7,8-Tetrahydromethanopterin <=> CoA + 5-Methyl-5,6,7,8-tetrahydromethanopterin + CO (R09096). Catalysed by acetyl-CoA decarbonylase/synthase, CODH/ACS complex subunit beta: cdhC (FZP57_01135); acetyl-CoA decarbonylase/synthase, CODH/ACS complex subunit delta: FZP57_01145; acetyl-CoA decarbonylase/synthase, CODH/ACS complex subunit gamma: FZP57_01150.
4) 5-Methyl-5,6,7,8-tetrahydromethanopterin + Coenzyme M => 2-(Methylthio)ethanesulfonate. Reaction R04347 (mtrA, mtrB, mtrC, mtrD, mtrE, mtrF, mtrG, mtrH), as in step 6 of reaction sequence 1.
5) 2-(Methylthio)ethanesulfonate + Coenzyme B => Methane + Coenzyme M 7-mercaptoheptanoylthreonine-phosphate heterodisulfide. Reaction R04541 (mcrA, mcrB, mcrG), as in step 7 of reaction sequence 1.
6) Coenzyme M 7-mercaptoheptanoylthreonine-phosphate heterodisulfide => Coenzyme B + Coenzyme M. Reaction R11931 (FZP57_08625, hdrB, hdrC), as in step 8 of reaction sequence 1. Alternatively: Reaction R11928 (FZP57_08625, hdrB, hdrC), as in step 8 of reaction sequence 1. Alternatively: Reaction R11943 (FZP57_08625, hdrB, hdrC, FZP57_07305, FZP57_07315, FZP57_07325, FZP57_07310), as in step 8 of reaction sequence 1. Alternatively: Reaction R11944 (FZP57_03350, FZP57_07330, FZP57_08625, hdrB, hdrC, FZP57_07315, FZP57_07325, FZP57_03345, FZP57_07335), as in step 8 of reaction sequence 1.

Reaction sequence 3
1) Acetyl-CoA <=> Pyruvate. 2 Reduced ferredoxin + Acetyl-CoA + CO2 + 2 H+ <=> 2 Oxidized ferredoxin + Pyruvate + CoA (R01196, EC 1.2.7.1, 1.2.7.11). Catalysed by pyruvate ferredoxin oxidoreductase alpha subunit: porA (FZP57_01280); pyruvate ferredoxin oxidoreductase beta subunit: FZP57_01275; pyruvate ferredoxin oxidoreductase delta subunit: FZP57_01180, FZP57_01285; pyruvate ferredoxin oxidoreductase gamma subunit: FZP57_01290; 2-oxoglutarate/2-oxoacid ferredoxin oxidoreductase subunit alpha: FZP57_04325, FZP57_06785; 2-oxoglutarate/2-oxoacid ferredoxin oxidoreductase subunit beta: FZP57_06790.
2) Pyruvate => Oxaloacetate. ATP + Pyruvate + HCO3- <=> ADP + Orthophosphate + Oxaloacetate (R00344, EC 6.4.1.1). Catalysed by pyruvate carboxylase subunit A: FZP57_02130; pyruvate carboxylase subunit B: oadA (FZP57_07170).
3) Oxaloacetate <=> (S)-Malate. (S)-Malate + NAD+ <=> Oxaloacetate + NADH + H+ (R00342, EC 1.1.1.37). Catalysed by malate dehydrogenase: FZP57_02870.
4) (S)-Malate <=> Fumarate. (S)-Malate <=> Fumarate + H2O (R01082, EC 4.2.1.2). Catalysed by fumarate hydratase subunit alpha: FZP57_06455; fumarate hydratase subunit beta: FZP57_02095, FZP57_07210.
5) Fumarate <=> Succinate. Fumarate + Coenzyme M + Coenzyme B <=> Succinate + Coenzyme M 7-mercaptoheptanoylthreonine-phosphate heterodisulfide (R10660, EC 1.3.4.1). Catalysed by fumarate reductase (CoM/CoB) subunit A: FZP57_00160; fumarate reductase (CoM/CoB) subunit B: FZP57_01780.
6) Succinate <=> Succinyl-CoA. ATP + Succinate + CoA <=> ADP + Orthophosphate + Succinyl-CoA (R00405, EC 6.2.1.5). Catalysed by succinyl-CoA synthetase alpha subunit: sucD (FZP57_04450); succinyl-CoA synthetase beta subunit: sucC (FZP57_06800).
7) Succinyl-CoA <=> 2-Oxoglutarate. 2 Reduced ferredoxin + Succinyl-CoA + CO2 + 2 H+ <=> 2 Oxidized ferredoxin + 2-Oxoglutarate + CoA (R01197, EC 1.2.7.11, 1.2.7.3). Catalysed by 2-oxoglutarate/2-oxoacid ferredoxin oxidoreductase subunit alpha: FZP57_04325, FZP57_06785; 2-oxoglutarate/2-oxoacid ferredoxin oxidoreductase subunit beta: FZP57_06790; 2-oxoglutarate ferredoxin oxidoreductase subunit delta: FZP57_06780; 2-oxoglutarate ferredoxin oxidoreductase subunit gamma: FZP57_06795.

Reaction sequence 4
1) CO2 <=> CO. CO + H2O + 2 Oxidized ferredoxin <=> CO2 + 2 Reduced ferredoxin + 2 H+ (R07157, EC 1.2.7.4). Catalysed by anaerobic carbon-monoxide dehydrogenase, CODH/ACS complex subunit alpha: cdhA (FZP57_01125); anaerobic carbon-monoxide dehydrogenase, CODH/ACS complex subunit epsilon: FZP57_01130, cdhB (FZP57_04720); anaerobic carbon-monoxide dehydrogenase iron sulfur subunit: FZP57_01265, FZP57_01270, FZP57_04705.
2) CO => Acetyl-CoA. Reaction R09096 (cdhC, FZP57_01145, FZP57_01150), as in step 3 of reaction sequence 2. Alternatively: Acetyl-CoA + Tetrahydrosarcinapterin <=> CoA + 5-Methyl-H4SPT + CO (R10219). Catalysed by acetyl-CoA decarbonylase/synthase, CODH/ACS complex subunit beta: cdhC; acetyl-CoA decarbonylase/synthase, CODH/ACS complex subunit delta: FZP57_01145; acetyl-CoA decarbonylase/synthase, CODH/ACS complex subunit gamma: FZP57_01150.

Reaction sequence 5
1) D-Fructose 6-phosphate <=> D-arabino-Hex-3-ulose 6-phosphate. D-arabino-Hex-3-ulose 6-phosphate <=> D-Fructose 6-phosphate (R05339, EC 5.3.1.27). Catalysed by 6-phospho-3-hexuloisomerase: hxlB (FZP57_00370), hxlB (FZP57_03150).
2) D-arabino-Hex-3-ulose 6-phosphate <=> D-Ribulose 5-phosphate. D-Ribulose 5-phosphate + Formaldehyde <=> D-arabino-Hex-3-ulose 6-phosphate (R05338, EC 4.1.2.43). Catalysed by 3-hexulose-6-phosphate synthase: FZP57_06005; bifunctional enzyme Fae/Hps: FZP57_00015.
3) D-Ribulose 5-phosphate <=> D-Ribose 5-phosphate. D-Ribose 5-phosphate <=> D-Ribulose 5-phosphate (R01056, EC 5.3.1.6). Catalysed by ribose 5-phosphate isomerase A: rpiA (FZP57_04660).

Reaction sequence 6 (genes listed for only part of it)
1) Acetyl-CoA <=> Pyruvate. Reaction R01196 (porA, FZP57_01275, FZP57_01180, FZP57_01285, FZP57_01290, FZP57_04325, FZP57_06785, FZP57_06790), as in step 1 of reaction sequence 3.
2) Pyruvate => Phosphoenolpyruvate. ATP + Pyruvate + H2O <=> AMP + Phosphoenolpyruvate + Orthophosphate (R00199, EC 2.7.9.2). Catalysed by pyruvate, water dikinase: FZP57_04030, ppsA (FZP57_07220).
3) Phosphoenolpyruvate => Oxaloacetate. Orthophosphate + Oxaloacetate <=> H2O + Phosphoenolpyruvate + CO2 (R00345, EC 4.1.1.31). Catalysed by phosphoenolpyruvate carboxylase: FZP57_06330.
  Alternative to steps 2-3: Pyruvate => Oxaloacetate. Reaction R00344 (FZP57_02130, oadA), as in step 2 of reaction sequence 3.
4) Oxaloacetate <=> (S)-Malate. Reaction R00342 (FZP57_02870), as in step 3 of reaction sequence 3.
5) (S)-Malate <=> Fumarate. Reaction R01082 (FZP57_06455, FZP57_02095, FZP57_07210), as in step 4 of reaction sequence 3.
6) Fumarate <=> Succinate. Reaction R02164 or R00402. No gene is listed for this step.
7) Succinate <=> Succinyl-CoA. Reaction R00405 (sucD, sucC), as in step 6 of reaction sequence 3.
8) Succinyl-CoA <=> 2-Oxoglutarate. Reaction R01197 (FZP57_04325, FZP57_06785, FZP57_06790, FZP57_06780, FZP57_06795), as in step 7 of reaction sequence 3.
9) 2-Oxoglutarate <=> Isocitrate. Reaction R00267. No gene is listed for this step.
10) Isocitrate => cis-Aconitate. Reaction R01900. No gene is listed for this step.
11) cis-Aconitate => Citrate. Reaction R01325. No gene is listed for this step.
12) Citrate => (3S)-Citryl-CoA. Reaction R01322. No gene is listed for this step.
13) (3S)-Citryl-CoA => Oxaloacetate + Acetyl-CoA. Reaction R00354. No gene is listed for this step.

Reaction sequence 7 (genes listed for only part of it)
1) alpha-D-Glucose => alpha-D-Glucose 6-phosphate. Reaction R01786 or R02189 or R09085. No gene is listed for this step.
2) alpha-D-Glucose 6-phosphate <=> D-Fructose 6-phosphate. Reaction R13199. No gene is listed for this step.
3) D-Fructose 6-phosphate => D-Fructose 1,6-bisphosphate. Reaction R00756 or R05805. No gene is listed for this step.
4) D-Fructose 1,6-bisphosphate <=> Glycerone phosphate + D-Glyceraldehyde 3-phosphate (R01068, EC 4.1.2.13). Catalysed by fructose 1,6-bisphosphate aldolase/phosphatase: FZP57_01010; fructose-bisphosphate aldolase / 2-amino-3,7-dideoxy-D-threo-hept-6-ulosonate synthase: FZP57_04495.
5) Glycerone phosphate <=> D-Glyceraldehyde 3-phosphate. D-Glyceraldehyde 3-phosphate <=> Glycerone phosphate (R01015, EC 5.3.1.1). Catalysed by triosephosphate isomerase (TIM): tpiA (FZP57_06825).
6) D-Glyceraldehyde 3-phosphate <=> 3-Phospho-D-glyceroyl phosphate. D-Glyceraldehyde 3-phosphate + Orthophosphate + NAD+ <=> 3-Phospho-D-glyceroyl phosphate + NADH + H+ (R01061, EC 1.2.1.59). Catalysed by glyceraldehyde-3-phosphate dehydrogenase (NAD(P)+) (phosphorylating): FZP57_06665. Alternatively: D-Glyceraldehyde 3-phosphate + Orthophosphate + NADP+ <=> 3-Phospho-D-glyceroyl phosphate + NADPH + H+ (R01063, EC 1.2.1.59). Catalysed by glyceraldehyde-3-phosphate dehydrogenase (NAD(P)+) (phosphorylating): FZP57_06665.
7) 3-Phospho-D-glyceroyl phosphate <=> 3-Phospho-D-glycerate. ATP + 3-Phospho-D-glycerate <=> ADP + 3-Phospho-D-glyceroyl phosphate (R01512, EC 2.7.2.3). Catalysed by phosphoglycerate kinase: pgk (FZP57_06830).
8) 3-Phospho-D-glycerate <=> 2-Phospho-D-glycerate. 2-Phospho-D-glycerate <=> 3-Phospho-D-glycerate (R01518, EC 5.4.2.12). Catalysed by 2,3-bisphosphoglycerate-independent phosphoglycerate mutase: FZP57_00580, FZP57_03840.
9) 2-Phospho-D-glycerate <=> Phosphoenolpyruvate. 2-Phospho-D-glycerate <=> Phosphoenolpyruvate + H2O (R00658, EC 4.2.1.11). Catalysed by enolase 1/2/3: eno (FZP57_02355).
10) Phosphoenolpyruvate => Pyruvate. Reaction R00200. No gene is listed for this step.

Reaction sequence 8 (genes listed for only part of it)
1) 3-Phospho-D-glycerate => 3-Phosphonooxypyruvate. 3-Phospho-D-glycerate + NAD+ <=> 3-Phosphonooxypyruvate + NADH + H+ (R01513, EC 1.1.1.95). Catalysed by D-3-phosphoglycerate dehydrogenase / 2-oxoglutarate reductase: FZP57_06485.
2) 3-Phosphonooxypyruvate => O-Phospho-L-serine. Reaction R04173. No gene is listed for this step.
3) O-Phospho-L-serine => L-Serine. O-Phospho-L-serine + H2O <=> L-Serine + Orthophosphate (R00582, EC 3.1.3.3). Catalysed by phosphoserine phosphatase: serB (FZP57_00750).

Further reactions
  Acetoacetyl-CoA <=> Acetyl-CoA. 2 Acetyl-CoA <=> CoA + Acetoacetyl-CoA (R00238, EC 2.3.1.9). Catalysed by acetyl-CoA C-acetyltransferase: FZP57_05550.
  D-Fructose 1,6-bisphosphate => D-Fructose 6-phosphate. D-Fructose 1,6-bisphosphate + H2O <=> D-Fructose 6-phosphate + Orthophosphate (R00762, EC 3.1.3.11). Catalysed by fructose 1,6-bisphosphate aldolase/phosphatase: FZP57_01010.
  Glycine => L-Serine. 5,10-Methylenetetrahydrofolate + Glycine + H2O <=> Tetrahydrofolate + L-Serine (R00945, EC 2.1.2.1). Catalysed by glycine hydroxymethyltransferase: FZP57_08620.
  Glycine => Ammonia. Glycine + Tetrahydrofolate + NAD+ <=> 5,10-Methylenetetrahydrofolate + Ammonia + CO2 + NADH + H+ (R01221, EC 1.4.1.27). Catalysed by dihydrolipoyl dehydrogenase: FZP57_00845.
  5-Methyltetrahydrofolate + CO => Acetyl-CoA + Tetrahydrofolate. Tetrahydrofolate + Acetyl-CoA <=> 5-Methyltetrahydrofolate + CoA + CO (R10243, EC 2.1.1.258, 2.3.1.169). Catalysed by acetyl-CoA decarbonylase/synthase, CODH/ACS complex subunit delta: FZP57_01145; acetyl-CoA decarbonylase/synthase, CODH/ACS complex subunit gamma: FZP57_01150.
  Dihydrolipoylprotein => Lipoylprotein. Dihydrolipoylprotein + NAD+ <=> Lipoylprotein + NADH + H+ (R03815, EC 1.8.1.4). Catalysed by dihydrolipoyl dehydrogenase: FZP57_00845.
  D-Ribose 5-phosphate <=> 5-Phospho-alpha-D-ribose 1-diphosphate. ATP + D-Ribose 5-phosphate <=> AMP + 5-Phospho-alpha-D-ribose 1-diphosphate (R01049, EC 2.7.6.1). Catalysed by ribose-phosphate pyrophosphokinase: FZP57_05505.
  Pyruvate => Acetyl-CoA. Pyruvate + CoA + NAD+ <=> Acetyl-CoA + CO2 + NADH + H+ (R00209, EC 1.2.1.104). Catalysed by dihydrolipoyl dehydrogenase: FZP57_00845.
  2-Oxoglutarate => Succinyl-CoA. 2-Oxoglutarate + CoA + NAD+ <=> Succinyl-CoA + CO2 + NADH + H+ (R08549, EC 1.2.1.105). Catalysed by dihydrolipoyl dehydrogenase: FZP57_00845.
  Formylmethanofuran => Formate. Formylmethanofuran + H2O <=> Formate + Methanofuran (R08060, EC 1.2.7.12). Catalysed by formylmethanofuran dehydrogenase subunit A: FZP57_00410; formylmethanofuran dehydrogenase subunit B: FZP57_00420, FZP57_06230; formylmethanofuran dehydrogenase subunit C: FZP57_00415, FZP57_06225; formylmethanofuran dehydrogenase subunit D: FZP57_00405; 4Fe-4S ferredoxin: FZP57_00390; 4Fe-4S ferredoxin: FZP57_00395, FZP57_06260; 4Fe-4S ferredoxin: FZP57_00400; formylmethanofuran dehydrogenase subunit E: FZP57_06220, FZP57_08465.
  Formate => CO2. Formate + Coenzyme F420 <=> CO2 + Reduced coenzyme F420 (R10797, EC 1.17.98.3). Catalysed by formate dehydrogenase (coenzyme F420) beta subunit: FZP57_03350, FZP57_07330; formate dehydrogenase (coenzyme F420) alpha subunit: FZP57_03345, FZP57_07335.
  Links Coenzyme M + 5-Methyl-H4SPT and 2-(Methylthio)ethanesulfonate + Tetrahydrosarcinapterin. 5-Methyl-H4SPT + Coenzyme M + 2 Sodium cation(side 1) <=> Tetrahydrosarcinapterin + 2-(Methylthio)ethanesulfonate + 2 Sodium cation(side 2) (R12291, EC 7.2.1.4). Catalysed by tetrahydromethanopterin S-methyltransferase subunit A: mtrA; tetrahydromethanopterin S-methyltransferase subunit B: mtrB; tetrahydromethanopterin S-methyltransferase subunit C: mtrC; tetrahydromethanopterin S-methyltransferase subunit D: mtrD; tetrahydromethanopterin S-methyltransferase subunit E: mtrE; tetrahydromethanopterin S-methyltransferase subunit F: mtrF; tetrahydromethanopterin S-methyltransferase subunit G: mtrG; tetrahydromethanopterin S-methyltransferase subunit H: mtrH.
  Formaldehyde => 5,10-Methylenetetrahydromethanopterin. 5,6,7,8-Tetrahydromethanopterin + Formaldehyde <=> 5,10-Methylenetetrahydromethanopterin + H2O (R08058, EC 4.2.1.147). Catalysed by bifunctional enzyme Fae/Hps: FZP57_00015.

The pathway described above: Carbon metabolism - Methanothermobacter sp. THM-1
KEGG pathway mthm01200
Class: Pathway map

Carbon metabolism is the most basic aspect of life. This map presents an overall view of central carbon metabolism, where the number of carbons is shown for each compound denoted by a circle, excluding a cofactor (CoA, CoM, THF, or THMPT) that is replaced by an asterisk. The map contains carbon utilization pathways of glycolysis (map00010), pentose phosphate pathway (map00030), and citrate cycle (map00020), and six known carbon fixation pathways (map00710 and map00720) as well as some pathways of methane metabolism (map00680). The six carbon fixation pathways are: (1) reductive pentose phosphate cycle (Calvin cycle) in plants and cyanobacteria that perform oxygenic photosynthesis, (2) reductive citrate cycle in photosynthetic green sulfur bacteria and some chemolithoautotrophs, (3) 3-hydroxypropionate bi-cycle in photosynthetic green nonsulfur bacteria, two variants of 4-hydroxybutyrate pathways in Crenarchaeota called (4) hydroxypropionate-hydroxybutyrate cycle and (5) dicarboxylate-hydroxybutyrate cycle, and (6) reductive acetyl-CoA pathway in methanogenic bacteria.

Modules complete in this genome
  Methanogenesis, acetate => methane (M00357)
  PRPP biosynthesis, ribose-5P => PRPP (M00005)
  Incomplete reductive citrate cycle, acetyl-CoA => oxoglutarate (M00620)
  Acetyl-CoA pathway, CO2 => acetyl-CoA (M00422)
  Methanogenesis, CO2 => methane (M00567)
  Pentose phosphate pathway, archaea, fructose-6P => ribose-5P (M00580)
  CAM (Crassulacean acid metabolism), dark (M00168)
  Pyruvate oxidation, pyruvate => acetyl-CoA (M00307)
